One subsystem of HOP92 (SysBioChalmers/EnzymeConstrained_humanModels), a genome-scale metabolic model of Homo sapiens: 59 reactions and 18 genes.

1. HMR_7335, EC 2.4.99.6
   CMP-N-acetylneuraminate + l2fn2m2masn → CMP + H+ + keratan sulfate I biosynthesis, precursor 1  (Golgi apparatus)
   Genes: ST3GAL4 or ST3GAL3

2. HMR_7336
   keratan sulfate I biosynthesis, precursor 1 + UDP-N-acetylglucosamine → H+ + keratan sulfate I biosynthesis, precursor 2 + UDP  (Golgi apparatus)
   Genes: B3GNT7 or B3GNT2 or B4GAT1 or QTGAL or B3GNT4 or B3GNT8 or B3GNT3

3. HMR_7337
   keratan sulfate I biosynthesis, precursor 2 + UDP-galactose → H+ + keratan sulfate I biosynthesis, precursor 3 + UDP  (Golgi apparatus)
   Genes: B4GALT1 or B4GALT2 or B4GALT5 or B4GALT3

4. HMR_7338
   keratan sulfate I biosynthesis, precursor 3 + UDP-N-acetylglucosamine → H+ + keratan sulfate I biosynthesis, precursor 4 + UDP  (Golgi apparatus)
   Genes: B3GNT7 or B3GNT2 or B4GAT1 or QTGAL or B3GNT4 or B3GNT8 or B3GNT3

5. HMR_7339, EC 2.8.2.-
   keratan sulfate I biosynthesis, precursor 4 + PAPS → H+ + keratan sulfate I biosynthesis, precursor 5 + PAP  (Golgi apparatus)
   Genes: CHST4

6. HMR_7340
   keratan sulfate I biosynthesis, precursor 5 + UDP-galactose → H+ + keratan sulfate I biosynthesis, precursor 6 + UDP  (Golgi apparatus)
   Genes: B4GALT1 or B4GALT2 or B4GALT5 or B4GALT3

7. HMR_7341
   keratan sulfate I biosynthesis, precursor 6 + UDP-N-acetylglucosamine → H+ + keratan sulfate I biosynthesis, precursor 7 + UDP  (Golgi apparatus)
   Genes: B3GNT7 or B3GNT2 or B4GAT1 or QTGAL or B3GNT4 or B3GNT8 or B3GNT3

8. HMR_7342, EC 2.8.2.-
   keratan sulfate I biosynthesis, precursor 7 + PAPS → H+ + keratan sulfate I biosynthesis, precursor 8 + PAP  (Golgi apparatus)
   Genes: CHST4

9. HMR_7343
   keratan sulfate I biosynthesis, precursor 8 + UDP-galactose → H+ + keratan sulfate I biosynthesis, precursor 9 + UDP  (Golgi apparatus)
   Genes: B4GALT1 or B4GALT2 or B4GALT5 or B4GALT3

10. HMR_7344
   keratan sulfate I biosynthesis, precursor 9 + UDP-N-acetylglucosamine → H+ + keratan sulfate I biosynthesis, precursor 10 + UDP  (Golgi apparatus)
   Genes: B3GNT7 or B3GNT2 or B4GAT1 or QTGAL or B3GNT4 or B3GNT8 or B3GNT3

11. HMR_7345, EC 2.8.2.-
   keratan sulfate I biosynthesis, precursor 10 + PAPS → H+ + keratan sulfate I biosynthesis, precursor 11 + PAP  (Golgi apparatus)
   Genes: CHST4

12. HMR_7346
   keratan sulfate I biosynthesis, precursor 11 + UDP-galactose → H+ + keratan sulfate I biosynthesis, precursor 12 + UDP  (Golgi apparatus)
   Genes: B4GALT1 or B4GALT2 or B4GALT5 or B4GALT3

13. HMR_7347
   keratan sulfate I biosynthesis, precursor 12 + UDP-N-acetylglucosamine → H+ + keratan sulfate I biosynthesis, precursor 13 + UDP  (Golgi apparatus)
   Genes: B3GNT7 or B3GNT2 or B4GAT1 or QTGAL or B3GNT4 or B3GNT8 or B3GNT3

14. HMR_7348, EC 2.8.2.-
   keratan sulfate I biosynthesis, precursor 13 + PAPS → H+ + keratan sulfate I biosynthesis, precursor 14 + PAP  (Golgi apparatus)
   Genes: CHST4

15. HMR_7349
   keratan sulfate I biosynthesis, precursor 14 + UDP-galactose → H+ + keratan sulfate I biosynthesis, precursor 15 + UDP  (Golgi apparatus)
   Genes: B4GALT1 or B4GALT2 or B4GALT5 or B4GALT3

16. HMR_7350
   keratan sulfate I biosynthesis, precursor 15 + UDP-N-acetylglucosamine → H+ + keratan sulfate I biosynthesis, precursor 16 + UDP  (Golgi apparatus)
   Genes: B3GNT7 or B3GNT2 or B4GAT1 or QTGAL or B3GNT4 or B3GNT8 or B3GNT3

17. HMR_7351, EC 2.8.2.-
   keratan sulfate I biosynthesis, precursor 16 + PAPS → H+ + keratan sulfate I biosynthesis, precursor 17 + PAP  (Golgi apparatus)
   Genes: CHST4

18. HMR_7352
   keratan sulfate I biosynthesis, precursor 17 + UDP-galactose → H+ + keratan sulfate I biosynthesis, precursor 18 + UDP  (Golgi apparatus)
   Genes: B4GALT1 or B4GALT2 or B4GALT5 or B4GALT3

19. HMR_7353
   keratan sulfate I biosynthesis, precursor 18 + UDP-N-acetylglucosamine → H+ + keratan sulfate I biosynthesis, precursor 19 + UDP  (Golgi apparatus)
   Genes: B3GNT7 or B3GNT2 or B4GAT1 or QTGAL or B3GNT4 or B3GNT8 or B3GNT3

20. HMR_7354, EC 2.8.2.-
   keratan sulfate I biosynthesis, precursor 19 + PAPS → H+ + keratan sulfate I biosynthesis, precursor 20 + PAP  (Golgi apparatus)
   Genes: CHST4

21. HMR_7355
   keratan sulfate I biosynthesis, precursor 20 + UDP-galactose → H+ + keratan sulfate I biosynthesis, precursor 21 + UDP  (Golgi apparatus)
   Genes: B4GALT1 or B4GALT2 or B4GALT5 or B4GALT3

22. HMR_7356
   keratan sulfate I biosynthesis, precursor 21 + UDP-N-acetylglucosamine → H+ + keratan sulfate I biosynthesis, precursor 22 + UDP  (Golgi apparatus)
   Genes: B3GNT7 or B3GNT2 or B4GAT1 or QTGAL or B3GNT4 or B3GNT8 or B3GNT3

23. HMR_7357, EC 2.8.2.-
   keratan sulfate I biosynthesis, precursor 22 + PAPS → H+ + keratan sulfate I biosynthesis, precursor 23 + PAP  (Golgi apparatus)
   Genes: CHST4

24. HMR_7358
   keratan sulfate I biosynthesis, precursor 23 + UDP-galactose → H+ + keratan sulfate I biosynthesis, precursor 24 + UDP  (Golgi apparatus)
   Genes: B4GALT1 or B4GALT2 or B4GALT5 or B4GALT3

25. HMR_7359
   keratan sulfate I biosynthesis, precursor 24 + UDP-N-acetylglucosamine → H+ + keratan sulfate I biosynthesis, precursor 25 + UDP  (Golgi apparatus)
   Genes: B3GNT7 or B3GNT2 or B4GAT1 or QTGAL or B3GNT4 or B3GNT8 or B3GNT3

26. HMR_7360, EC 2.8.2.-
   keratan sulfate I biosynthesis, precursor 25 + PAPS → H+ + keratan sulfate I biosynthesis, precursor 26 + PAP  (Golgi apparatus)
   Genes: CHST4

27. HMR_7361
   keratan sulfate I biosynthesis, precursor 26 + UDP-galactose → H+ + keratan sulfate I biosynthesis, precursor 27 + UDP  (Golgi apparatus)
   Genes: B4GALT1 or B4GALT2 or B4GALT5 or B4GALT3

28. HMR_7362
   keratan sulfate I biosynthesis, precursor 27 + UDP-N-acetylglucosamine → H+ + keratan sulfate I biosynthesis, precursor 28 + UDP  (Golgi apparatus)
   Genes: B3GNT7 or B3GNT2 or B4GAT1 or QTGAL or B3GNT4 or B3GNT8 or B3GNT3

29. HMR_7363, EC 2.8.2.-
   keratan sulfate I biosynthesis, precursor 28 + PAPS → H+ + keratan sulfate I biosynthesis, precursor 29 + PAP  (Golgi apparatus)
   Genes: CHST4

30. HMR_7364
   keratan sulfate I biosynthesis, precursor 29 + UDP-galactose → H+ + keratan sulfate I biosynthesis, precursor 30 + UDP  (Golgi apparatus)
   Genes: B4GALT1 or B4GALT2 or B4GALT5 or B4GALT3

31. HMR_7365
   keratan sulfate I biosynthesis, precursor 30 + UDP-N-acetylglucosamine → H+ + keratan sulfate I biosynthesis, precursor 31 + UDP  (Golgi apparatus)
   Genes: B3GNT7 or B3GNT2 or B4GAT1 or QTGAL or B3GNT4 or B3GNT8 or B3GNT3

32. HMR_7366, EC 2.8.2.-
   keratan sulfate I biosynthesis, precursor 31 + PAPS → H+ + keratan sulfate I biosynthesis, precursor 32 + PAP  (Golgi apparatus)
   Genes: CHST4

33. HMR_7367
   keratan sulfate I biosynthesis, precursor 32 + UDP-galactose → H+ + keratan sulfate I biosynthesis, precursor 33 + UDP  (Golgi apparatus)
   Genes: B4GALT1 or B4GALT2 or B4GALT5 or B4GALT3

34. HMR_7368
   keratan sulfate I biosynthesis, precursor 33 + UDP-N-acetylglucosamine → H+ + keratan sulfate I biosynthesis, precursor 34 + UDP  (Golgi apparatus)
   Genes: B3GNT7 or B3GNT2 or B4GAT1 or QTGAL or B3GNT4 or B3GNT8 or B3GNT3

35. HMR_7369, EC 2.8.2.-
   keratan sulfate I biosynthesis, precursor 34 + PAPS → H+ + keratan sulfate I biosynthesis, precursor 35 + PAP  (Golgi apparatus)
   Genes: CHST4

36. HMR_7370
   keratan sulfate I biosynthesis, precursor 35 + UDP-galactose → H+ + keratan sulfate I biosynthesis, precursor 36 + UDP  (Golgi apparatus)
   Genes: B4GALT1 or B4GALT2 or B4GALT5 or B4GALT3

37. HMR_7371, EC 2.8.2.17, 2.8.2.21
   keratan sulfate I biosynthesis, precursor 36 + PAPS → H+ + keratan sulfate I + PAP  (Golgi apparatus)
   Genes: CHST3 or CHST7

38. HMR_7442, EC 2.4.99.4
   CMP-N-acetylneuraminate + core 2 → CMP + H+ + keratan sulfate II biosynthesis, precursor 1  (Golgi apparatus)
   Genes: ST3GAL1 or ST3GAL4 or ST3GAL2

39. HMR_7443
   keratan sulfate II biosynthesis, precursor 1 + UDP-galactose → H+ + keratan sulfate II biosynthesis, precursor 2 + UDP  (Golgi apparatus)
   Genes: B4GALT1 or B4GALT2 or B4GALT5 or B4GALT3

40. HMR_7444
   keratan sulfate II biosynthesis, precursor 2 + UDP-N-acetylglucosamine → H+ + keratan sulfate II biosynthesis, precursor 3 + UDP  (Golgi apparatus)
   Genes: B3GNT7 or B3GNT2 or B4GAT1 or QTGAL or B3GNT4 or B3GNT8 or B3GNT3

41. HMR_7445
   keratan sulfate II biosynthesis, precursor 3 + UDP-galactose → H+ + keratan sulfate II biosynthesis, precursor 4 + UDP  (Golgi apparatus)
   Genes: B4GALT1 or B4GALT2 or B4GALT5 or B4GALT3

42. HMR_7446
   keratan sulfate II biosynthesis, precursor 4 + UDP-N-acetylglucosamine → H+ + keratan sulfate II biosynthesis, precursor 5 + UDP  (Golgi apparatus)
   Genes: B3GNT7 or B3GNT2 or B4GAT1 or QTGAL or B3GNT4 or B3GNT8 or B3GNT3

43. HMR_7447, EC 2.8.2.-
   keratan sulfate II biosynthesis, precursor 5 + PAPS → H+ + keratan sulfate II biosynthesis, precursor 6 + PAP  (Golgi apparatus)
   Genes: CHST4

44. HMR_7448
   keratan sulfate II biosynthesis, precursor 6 + UDP-galactose → H+ + keratan sulfate II biosynthesis, precursor 7 + UDP  (Golgi apparatus)
   Genes: B4GALT1 or B4GALT2 or B4GALT5 or B4GALT3

45. HMR_7449
   keratan sulfate II biosynthesis, precursor 7 + UDP-N-acetylglucosamine → H+ + keratan sulfate II biosynthesis, precursor 8 + UDP  (Golgi apparatus)
   Genes: B3GNT7 or B3GNT2 or B4GAT1 or QTGAL or B3GNT4 or B3GNT8 or B3GNT3

46. HMR_7450, EC 2.8.2.-
   keratan sulfate II biosynthesis, precursor 8 + PAPS → H+ + keratan sulfate II biosynthesis, precursor 9 + PAP  (Golgi apparatus)
   Genes: CHST4

47. HMR_7451
   keratan sulfate II biosynthesis, precursor 9 + UDP-galactose → H+ + keratan sulfate II biosynthesis, precursor 10 + UDP  (Golgi apparatus)
   Genes: B4GALT1 or B4GALT2 or B4GALT5 or B4GALT3

48. HMR_7452, EC 2.8.2.17, 2.8.2.21
   keratan sulfate II biosynthesis, precursor 10 + PAPS → H+ + keratan sulfate II (core 2-linked) + PAP  (Golgi apparatus)
   Genes: CHST3 or CHST7

49. HMR_7471
   core 4 + 2 UDP-galactose → 2 H+ + keratan sulfate II (core 4-linked), biosynthesis, precursor 1 + 2 UDP  (Golgi apparatus)
   Genes: B4GALT1 or B4GALT2 or B4GALT5 or B4GALT3

50. HMR_7472, EC 2.4.99.4
   CMP-N-acetylneuraminate + keratan sulfate II (core 4-linked), biosynthesis, precursor 1 → CMP + H+ + keratan sulfate II (core 4-linked), biosynthesis, precursor 2  (Golgi apparatus)
   Genes: ST3GAL1 or ST3GAL4 or ST3GAL2

51. HMR_7473
   keratan sulfate II (core 4-linked), biosynthesis, precursor 2 + UDP-N-acetylglucosamine → H+ + keratan sulfate II (core 4-linked), biosynthesis, precursor 3 + UDP  (Golgi apparatus)
   Genes: B3GNT7 or B3GNT2 or B4GAT1 or QTGAL or B3GNT4 or B3GNT8 or B3GNT3

52. HMR_7474
   keratan sulfate II (core 4-linked), biosynthesis, precursor 3 + UDP-galactose → H+ + keratan sulfate II (core 4-linked), biosynthesis, precursor 4 + UDP  (Golgi apparatus)
   Genes: B4GALT1 or B4GALT2 or B4GALT5 or B4GALT3

53. HMR_7475
   keratan sulfate II (core 4-linked), biosynthesis, precursor 4 + UDP-N-acetylglucosamine → H+ + keratan sulfate II (core 4-linked), biosynthesis, precursor 5 + UDP  (Golgi apparatus)
   Genes: B3GNT7 or B3GNT2 or B4GAT1 or QTGAL or B3GNT4 or B3GNT8 or B3GNT3

54. HMR_7476, EC 2.8.2.-
   keratan sulfate II (core 4-linked), biosynthesis, precursor 5 + PAPS → H+ + keratan sulfate II (core 4-linked), biosynthesis, precursor 6 + PAP  (Golgi apparatus)
   Genes: CHST4

55. HMR_7477
   keratan sulfate II (core 4-linked), biosynthesis, precursor 6 + UDP-galactose → H+ + keratan sulfate II (core 4-linked), biosynthesis, precursor 7 + UDP  (Golgi apparatus)
   Genes: B4GALT1 or B4GALT2 or B4GALT5 or B4GALT3

56. HMR_7478
   keratan sulfate II (core 4-linked), biosynthesis, precursor 7 + UDP-N-acetylglucosamine → H+ + keratan sulfate II (core 4-linked), biosynthesis, precursor 8 + UDP  (Golgi apparatus)
   Genes: B3GNT7 or B3GNT2 or B4GAT1 or QTGAL or B3GNT4 or B3GNT8 or B3GNT3

57. HMR_7479, EC 2.8.2.-
   keratan sulfate II (core 4-linked), biosynthesis, precursor 8 + PAPS → H+ + keratan sulfate II (core 4-linked), biosynthesis, precursor 9 + PAP  (Golgi apparatus)
   Genes: CHST4

58. HMR_7480
   keratan sulfate II (core 4-linked), biosynthesis, precursor 9 + UDP-galactose → H+ + keratan sulfate II (core 4-linked), biosynthesis, precursor 10 + UDP  (Golgi apparatus)
   Genes: B4GALT1 or B4GALT2 or B4GALT5 or B4GALT3

59. HMR_7481, EC 2.8.2.17, 2.8.2.21
   keratan sulfate II (core 4-linked), biosynthesis, precursor 10 + PAPS → H+ + keratan sulfate II (core 4-linked) + PAP  (Golgi apparatus)
   Genes: CHST3 or CHST7

Genes: ST3GAL4, ST3GAL3, B3GNT7, B3GNT2, B4GAT1, QTGAL, B3GNT4, B3GNT8, B3GNT3, B4GALT1, B4GALT2, B4GALT5, B4GALT3, CHST4, CHST3, CHST7, ST3GAL1, ST3GAL2

Subsystem: Keratan sulfate biosynthesis